Fructose and mannose metabolism in Anaeromassilibacillus sp. An172 (metagenomic species pangenome msp_1335)
Subsystem of Gut microbiome atlas model msp_1335, a genome-scale metabolic model of Anaeromassilibacillus sp. An172 (metagenomic species pangenome msp_1335). It holds 7 reactions.
The model file names no subsystems; reactions are grouped by the subsystem or pathway that their identifiers have in BiGG, VMH, KEGG or MetaCyc, so a group may be only a fragment of its pathway.

1. alpha-D-Glucose:NADP+ 1-oxidoreductase, EC 1.1.1.21
   NADPH + D-Glucose + H+ → NADP + Sorbitol  (cytosol)

2. Protein-N(pai)-phosphohistidine:sugar N(pai)-phosphotransferase, EC 2.7.1.69
   H+ + D-Mannose + Protein N-pros-phosphohistidine → D-mannose-6-phosphate + Protein histidine  (cytosol)

3. D-Mannose 6-phosphate 1,6-phosphomutase, EC 5.4.2.8
   D-mannose-6-phosphate ⇌ D-Mannose1-phosphate  (cytosol)

4. GTP:alpha-D-mannose-1-phosphate guanylyltransferase, EC 2.7.7.13
   GTP + D-Mannose1-phosphate ⇌ PPi + GDP-mannose  (cytosol)

5. Protein-N(pai)-phosphohistidine:sugar N(pai)-phosphotransferase, EC 2.7.1.69
   H+ + D-Fructose + Protein N-pros-phosphohistidine → D-fructose-1-phosphate + Protein histidine  (cytosol)

6. ATP:D-fructose-1-phosphate 6-phosphotransferase, EC 2.7.1.56
   ATP + D-fructose-1-phosphate → ADP + D-fructose-1,6-bisphosphate  (cytosol)

7. D-Fructose 1-phosphate D-glyceraldehyde-3-phosphate-lyase, EC 4.1.2.13
   D-fructose-1-phosphate → Glycerone-phosphate + D-Glyceraldehyde  (cytosol)